One subsystem of reduced_model_S8 (LewisLabUCSD/iCHO3K), a genome-scale metabolic model of an organism or community that the file does not name: 14 reactions and 15 genes.

1. 5-Aminolevulinate mitochondrial transport
   5-amino-4-oxopentanoate [cytosol] ⇌ 5-amino-4-oxopentanoate [mitochondrion]
   Genes: Slc25a38

2. Fe(III) reduction (ascorbate)
   l-ascorbate + 2 iron (fe3+) → 2 H+ + dehydroascorbate + 2 iron (fe2+)  (extracellular space)
   Genes: LOC100767807

3. Heme oxygenase 1, EC 1.14.99.3
   5 H+ + 3 o2 + 3 NADPH + protoheme c34h30fen4o4 → 3 h2o + 3 NADP+ + carbon monoxide + biliverdin cytosol + iron (fe2+)  (cytosol)
   Genes: Hmox1 or Hmox2

4. Nad(p)h biliverdin reductase, EC 1.3.1.24
   H+ + NADPH + biliverdin cytosol → NADP+ + bilirubin cytosol  (cytosol)
   Genes: Blvrb or Blvra

5. Nadh biliverdin reductase, EC 1.3.1.24
   H+ + NADH + biliverdin cytosol → NAD+ + bilirubin cytosol  (cytosol)
   Genes: Blvrb or Blvra

6. porphobilinogen synthase, EC 4.2.1.24
   2 5-amino-4-oxopentanoate → H+ + 2 h2o + porphobilinogen  (cytosol)
   Genes: Alad

7. hydroxymethylbilane synthase, EC 2.5.1.61, 4.3.1.8
   h2o + 4 porphobilinogen → 4 ammonium + hydroxymethylbilane  (cytosol)
   Genes: Hmbs

8. uroporphyrinogen-III synthase, EC 4.2.1.75
   hydroxymethylbilane → h2o + uroporphyrinogen iii  (cytosol)
   Genes: Uros

9. uroporphyrinogen decarboxylase (uroporphyrinogen III), EC 4.1.1.37
   4 H+ + uroporphyrinogen iii → 4 co2 + coproporphyrinogen iii  (cytosol)
   Genes: Urod

10. coproporphyrinogen oxidase (O2 required), EC 1.3.3.3
   2 H+ + o2 + coproporphyrinogen iii → 2 h2o + 2 co2 + protoporphyrinogen ix  (cytosol)
   Genes: Cpox

11. protoporphyrinogen IX mitochondrial transport
   protoporphyrinogen ix [cytosol] ⇌ protoporphyrinogen ix [mitochondrion]
   Genes: Tmem14c

12. protoporphyrinogen oxidase, mitochondrial, EC 1.3.3.4
   3 o2 + 2 protoporphyrinogen ix → 6 h2o + 2 protoporphyrin  (mitochondrion)
   Genes: Ppox

13. Ferrochelatase, mitochondrial, EC 4.99.1.1
   iron (fe2+) + protoporphyrin → 2 H+ + protoheme c34h30fen4o4  (mitochondrion)
   Genes: Fech

14. NADH:cob(III)alamine oxidoreductase, EC 1.16.1.3
   H+ + NADH + 2 aquacob(iii)alamin → 2 h2o + NAD+ + 2 cob ii alamin c62h88con13o14p  (cytosol)
   Genes: Mtrr

Genes: Slc25a38, Blvrb, Blvra, Cpox, Fech, LOC100767807, Hmbs, Hmox1, Hmox2, Alad, Tmem14c, Ppox, Uros, Urod, Mtrr

Subsystem: PORPHYRIN METABOLISM